One subsystem of Path2Models BMID000000142670, a genome-scale metabolic model of Blattabacterium sp. (Blaberus giganteus): 3 reactions and 2 genes.
The model assigns no subsystems; reactions are grouped by the KEGG pathway of their KEGG reaction, so a group may be only a fragment of its pathway. Arrows are two-way because the pipeline did not curate directions.

- a 1,2-diacylglycerol-3-phosphate + CoA <=> 1-acyl-sn-glycerol 3-phosphate + acyl-CoA in the intracellular. acyl-CoA:1-acyl-sn-glycerol-3-phosphate 2-O-acyltransferase (EC 2.3.1.51), encoded by BGIGA_128.
- H(+) + sn-glycerol 3-phosphate(2-) + ADP <=> ATP + alditol in the intracellular. ATP:glycerol 3-phosphotransferase (EC 2.7.1.30), encoded by BGIGA_177.
- H2O + sn-glycerol 3-phosphate(2-) <=> alditol + phosphate in the intracellular. sn-glycerol-3-phosphate phosphohydrolase (EC 3.1.3.21), encoded by BGIGA_177.

Subsystem: Glycerolipid metabolism